One subsystem of Path2Models BMID000000141484, a genome-scale metabolic model of Sulfolobus acidocaldarius (strain ATCC 33909 / DSM 639 / JCM 8929 / NBRC 15157 / NCIMB 11770): 3 reactions.
The model assigns no subsystems; reactions are grouped by the KEGG pathway of their KEGG reaction, so a group may be only a fragment of its pathway. Arrows are two-way because the pipeline did not curate directions.

1. L-Isoleucine:2-oxoglutarate aminotransferase, EC 2.6.1.42, 2.6.1.67
   2-oxoglutarate + L-isoleucine zwitterion <=> (S)-3-methyl-2-oxovalerate + L-glutamate  (intracellular)

2. L-Valine:2-oxoglutarate aminotransferase, EC 2.6.1.42, 2.6.1.6
   3-methyl-2-oxobutanoate + L-glutamate <=> L-valine zwitterion + 2-oxoglutarate  (intracellular)

3. L-Leucine:2-oxoglutarate aminotransferase, EC 2.6.1.42, 2.6.1.6, 2.6.1.67
   4-methyl-2-oxopentanoate + L-glutamate <=> L-leucine zwitterion + 2-oxoglutarate  (intracellular)

Subsystem: Glucosinolate biosynthesis